queuosine biosynthesis III (queuosine salvage) in an organism that the file does not name
Subsystem of halo_metacyc_kegg (Halo-GEM), a genome-scale metabolic model of an organism that the file does not name. It holds 3 reactions and 3 genes.

1. preQ1 tRNA-ribosyltransferase;tRNA-guanine transglycosylase (RXN0-1321), EC 2.4.2.29
   preQ1 + 16S rRNA guanine → guanine + a 7-aminomethyl-7-deazaguanine at position 34 of a tRNA containing GUN anticodon  (system)
   Genes: TD01GL000671

2. tRNA preQ134 S-adenosylmethionine ribosyltransferase-isomerase;S-adenosylmethionine--tRNA ribosyltransferase-isomerase (RXN0-1342), EC 2.4.99.17
   S-adenosyl-L-methionine + a 7-aminomethyl-7-deazaguanine at position 34 of a tRNA containing GUN anticodon → adenine + L-methionine + H+ + a tRNA epoxyqueuosine  (system)
   Genes: TD01GL000672

3. epoxyqueuosine reductase (RXN-12104), EC 1.17.99.6
   A(H2) + a tRNA epoxyqueuosine → an oxidized electron carrier + H2O + a queuosine34 in tRNA  (system)
   Genes: TD01GL002382

Genes: TD01GL000672, TD01GL000671, TD01GL002382